One subsystem of Path2Models BMID000000140632, a genome-scale metabolic model of Prochlorococcus marinus (strain AS9601): 2 reactions and 2 genes.
The model assigns no subsystems; reactions are grouped by the KEGG pathway of their KEGG reaction, so a group may be only a fragment of its pathway. Arrows are two-way because the pipeline did not curate directions.

reaction | equation | compartment | EC | gene rule | PMID
primary_alcohol:NAD+ oxidoreductase | H(+) + NADH(2-) + aldehyde ⇌ NAD(+) + a primary alcohol | intracellular | 1.1.1.1, 1.1.1.71 | A9601_14521 | -
Palmitate:CoA ligase (AMP-forming) | diphosphate(3-) + AMP + palmitoyl-CoA ⇌ palmitate + CoA + ATP | intracellular | 6.2.1.12, 6.2.1.3 | A9601_04531 | -

Genes: A9601_14521, A9601_04531

Subsystem: Fatty acid degradation